Purine metabolism in Clostridium sp. SS2/1
Subsystem of 411484.0 (lanl/friendlyNets), a genome-scale metabolic model of Clostridium sp. SS2/1. It holds 63 reactions and 54 genes.
The model file names no subsystems; reactions are grouped by the subsystem or pathway that their identifiers have in BiGG, VMH, KEGG or MetaCyc, so a group may be only a fragment of its pathway.

- XTP + H2O -> XMP + PPi + 2 H+ in the cytosol. XTP pyrophosphohydrolase (EC 3.6.1.-, 3.6.1.19, 3.6.1.66), encoded by WP_268059399.1.
- H2O + ATP + L-Glutamine + XMP -> PPi + AMP + L-Glutamate + 3 H+ + GMP in the cytosol. Xanthosine-5'-phosphate:L-glutamine amido-ligase (AMP-forming) (EC 6.3.5.2), encoded by WP_268059680.1 or WP_268059680.1.
- GMP + H2O -> Guanosine + Phosphate in the cytosol. Guanosine 5'-monophosphate phosphohydrolase (EC 3.1.3.5), encoded by WP_268061790.1 or WP_268061500.1 or WP_268059544.1 or WP_268062445.1.
- Phosphate + Guanosine <-> Guanine + Ribose 1-phosphate in the cytosol. guanosine:phosphate alpha-D-ribosyltransferase (EC 2.4.2.1, 2.4.2.15), encoded by WP_268062486.1 or WP_268062744.1.
- PRPP + Guanine -> PPi + H+ + GMP in the cytosol. GMP:diphosphate 5-phospho-alpha-D-ribosyltransferase (EC 2.4.2.22, 2.4.2.7, 2.4.2.8), encoded by WP_268062778.1 or WP_268061019.1.
- ATP + H+ + GMP <-> ADP + GDP in the cytosol. ATP:GMP phosphotransferase (EC 2.7.4.8), encoded by WP_268061892.1.
- Phosphate + Deoxyguanosine <-> Guanine + deoxyribose-1-phosphate in the cytosol. Deoxyguanosine:orthophosphate ribosyltransferase (EC 2.4.2.1, 2.4.2.4), encoded by WP_268062486.1 or WP_268062744.1.
- H2O + H+ + Guanine -> NH3 + XAN in the cytosol. Guanine aminohydrolase (EC 3.5.4.3), encoded by WP_268063109.1 or WP_268059408.1.
- H2O + NAD + HYXN <-> XAN + NADH + H+ in the cytosol. hypoxanthine:NAD+ oxidoreductase (EC 1.17.1.4), encoded by WP_268062376.1 or WP_268061703.1 or WP_268061705.1 or WP_268061702.1 or WP_268061706.1 or WP_268061707.1 or WP_268061701.1.
- H2O + NAD + XAN -> Urate + NADH + H+ in the cytosol. xanthine:NAD+ oxidoreductase (EC 1.1.1.204, 1.17.1.4), encoded by (WP_268062376.1 or WP_268061703.1 or WP_268061705.1) and (WP_268061702.1 or WP_268061706.1) and (WP_268061707.1 or WP_268061701.1).
- PRPP + XAN -> PPi + H+ + XMP in the cytosol. XMP:pyrophosphate phosphoribosyltransferase (EC 2.4.2.22, 2.4.2.8), encoded by WP_268061424.1 or WP_268059407.1.
- H2O + XMP -> Xanthosine + Phosphate in the cytosol. Xanthosine 5'-phosphate phosphohydrolase (EC 3.1.3.5), encoded by WP_268061790.1 or WP_268061500.1 or WP_268059544.1 or WP_268062445.1.
- Phosphate + Xanthosine <-> XAN + Ribose 1-phosphate in the cytosol. Xanthosine:orthophosphate ribosyltransferase (EC 2.4.2.-, 2.4.2.1), encoded by WP_268062486.1 or WP_268062744.1.
- Phosphate + Inosine <-> Ribose 1-phosphate + HYXN in the cytosol. inosine:phosphate alpha-D-ribosyltransferase (EC 2.4.2.1, 2.4.2.15), encoded by WP_268062486.1 or WP_268062744.1.
- PRPP + HYXN -> IMP + PPi + H+ in the cytosol. IMP:diphosphate phospho-D-ribosyltransferase (EC 2.4.2.8), encoded by WP_268062778.1 or WP_268061019.1.
- GTP + L-Aspartate + IMP -> Phosphate + GDP + 2 H+ + Adenylosuccinate in the cytosol. IMP:L-aspartate ligase (GDP-forming) (EC 6.3.4.4), encoded by WP_268060575.1.
- Adenylosuccinate <-> Fumarate + AMP in the cytosol. N6-(1,2-dicarboxyethyl)AMP AMP-lyase (fumarate-forming) (EC 4.3.2.2), encoded by WP_268060652.1 or WP_268060652.1.
- SAICAR <-> H+ + Fumarate + AICAR in the cytosol. 1-(5'-Phosphoribosyl)-5-amino-4-(N-succinocarboxamide)-imidazole AMP-lyase (EC 4.3.2.2), encoded by WP_268060652.1.
- AICAR + PPi + H+ <-> 5-Amino-4-imidazolecarboxyamide + PRPP in the cytosol. 1-(5'-Phosphoribosyl)-5-amino-4-imidazolecarboxamide:pyrophosphate phosphoribosyltransferase (EC 2.4.2.7), encoded by WP_268060995.1.
- PRPP + Adenine -> PPi + AMP + H+ in the cytosol. AMP:diphosphate phospho-D-ribosyltransferase (EC 2.4.2.7, 2.4.2.8), encoded by WP_268060995.1.
- H2O + L-Glutamine + PRPP -> 5-Phosphoribosylamine + PPi + L-Glutamate + H+ in the cytosol. 5-phosphoribosylamine:diphosphate phospho-alpha-D-ribosyltransferase (glutamate-amidating) (EC 2.4.2.14), encoded by WP_268062451.1 or WP_268062918.1.
- ATP + Glycine + 5-Phosphoribosylamine -> ADP + Phosphate + H+ + GAR in the cytosol. 5-Phospho-D-ribosylamine:glycine ligase (ADP-forming) (EC 6.3.4.13), encoded by WP_268062921.1.
- 10-Formyltetrahydrofolate + GAR <-> H+ + Tetrahydrofolate + N-Formyl-GAR in the cytosol. 10-Formyltetrahydrofolate:5'-phosphoribosylglycinamide formyltransferase (EC 2.1.2.2), encoded by WP_268062920.1 or WP_268061997.1.
- 10-Formyltetrahydrofolate + AICAR <-> Tetrahydrofolate + FAICAR in the cytosol. 10-Formyltetrahydrofolate:5'-phosphoribosyl-5-amino-4-imidazolecarboxamide formyltransferase (EC 2.1.2.3), encoded by WP_268062929.1.
- H2O + IMP <-> FAICAR in the cytosol. IMP 1,2-hydrolase (decyclizing) (EC 2.1.2.3, 3.5.4.10), encoded by WP_268062929.1.
- H2O + ATP + L-Glutamine + N-Formyl-GAR -> ADP + Phosphate + L-Glutamate + H+ + 5'-Phosphoribosylformylglycinamidine in the cytosol. 5'-Phosphoribosylformylglycinamide:L-glutamine amido-ligase (ADP-forming) (EC 6.3.5.3), encoded by WP_268062922.1 and WP_268062922.1.
- 5'-Phosphoribosylformylglycinamidine + ATP -> AIR + ADP + Phosphate + H+ in the cytosol. 2-(Formamido)-N1-(5-phosphoribosyl)acetamidine cyclo-ligase (ADP-forming) (EC 6.3.3.1), encoded by WP_268062919.1.
- H2O + IMP -> Phosphate + Inosine in the cytosol. Inosine 5'-monophosphate phosphohydrolase (EC 3.1.3.5, 3.1.3.99), encoded by WP_268061790.1 or WP_268061500.1 or WP_268059544.1 or WP_268062445.1.
- H2O + NAD + IMP <-> NADH + H+ + XMP in the cytosol. IMP:NAD+ oxidoreductase (EC 1.1.1.205), encoded by WP_268059373.1.
- Deoxyinosine + Phosphate <-> HYXN + deoxyribose-1-phosphate in the cytosol. Deoxyinosine:orthophosphate ribosyltransferase (EC 2.4.2.1, 2.4.2.4), encoded by WP_268062486.1 or WP_268062744.1.
- Deoxyadenosine + Phosphate <-> Adenine + deoxyribose-1-phosphate in the cytosol. Deoxyadenosine:orthophosphate ribosyltransferase (EC 2.4.2.1), encoded by WP_268062486.1 or WP_268062744.1.
- H2O + H+ + Adenine -> NH3 + HYXN in the cytosol. Adenine aminohydrolase (EC 3.5.4.2), encoded by WP_268061697.1 or WP_268060973.1.
- Phosphate + Adenosine <-> Adenine + Ribose 1-phosphate in the cytosol. Adenosine:phosphate alpha-D-ribosyltransferase (EC 2.4.2.1), encoded by WP_268062486.1 or WP_268062744.1.
- Guanosine 3',5'-bis(diphosphate) + H2O -> GDP + PPi in the cytosol. guanosine-3',5'-bis(diphosphate) 3'-diphosphohydrolase (EC 3.1.7.2), encoded by WP_268060994.1.
- ITP + H2O -> PPi + 2 H+ + IMP in the cytosol. Inosine 5'-triphosphate pyrophosphohydrolase (EC 3.6.1.-, 3.6.1.19, 3.6.1.8), encoded by WP_268059399.1.
- ATP + AMP + H+ <-> 2 ADP in the cytosol. ATP:AMP phosphotransferase (EC 2.7.4.3), encoded by WP_268059750.1.
- GTP + trdrd -> H2O + dGTP + trdox in the cytosol. 2'-Deoxyguanosine 5'-triphosphate:oxydized-thioredoxin 2'-oxidoreductase (EC 1.17.4.2), encoded by WP_268061611.1.
- dGTP + Pyruvate <-> dGDP + Phosphoenolpyruvate + H+ in the cytosol. dGTP:pyruvate 2-O-phosphotransferase (EC 2.7.1.40), encoded by WP_268060034.1.
- Pyruvate + dATP <-> Phosphoenolpyruvate + H+ + dADP in the cytosol. dATP:pyruvate 2-O-phosphotransferase (EC 2.7.1.40), encoded by WP_268060034.1.
- dAMP + ATP + H+ <-> ADP + dADP in the cytosol. ATP:dAMP phosphotransferase (EC 2.7.4.11, 2.7.4.3), encoded by WP_268059750.1.
- ATP + H+ + dGMP <-> ADP + dGDP in the cytosol. ATP:(d)GMP phosphotransferase (EC 2.7.4.12, 2.7.4.8), encoded by WP_268061892.1.
- H2O + dGTP -> PPi + 2 H+ + dGMP in the cytosol. 2'-Deoxyguanosine 5'-triphosphate diphosphohydrolase (EC 3.6.1.-, 3.6.1.19), encoded by WP_268062769.1.
- dGMP + H2O -> Deoxyguanosine + Phosphate in the cytosol. 2'-Deoxyguanosine 5'-monophosphate phosphohydrolase (EC 3.1.3.5), encoded by WP_268061790.1 or WP_268061500.1 or WP_268059544.1 or WP_268062445.1.
- H2O + AMP -> Adenosine + Phosphate in the cytosol. Adenosine 5'-monophosphate phosphohydrolase (EC 3.1.3.5), encoded by WP_268061790.1 or WP_268061500.1 or WP_268059544.1 or WP_268062445.1.
- H2O + H+ + Adenosine -> NH3 + Inosine in the cytosol. Adenosine aminohydrolase (EC 3.5.4.4), encoded by WP_268059518.1.
- 5-phosphoribosyl-5-carboxyaminoimidazole <-> 5'-Phosphoribosyl-4-carboxy-5-aminoimidazole in the cytosol. 5-carboxyamino-1-(5-phospho-D-ribosyl)imidazole carboxymutase (EC 5.4.99.18), encoded by WP_268062916.1.
- 5'-Phosphoribosyl-4-carboxy-5-aminoimidazole + ATP + L-Aspartate -> SAICAR + ADP + Phosphate + H+ in the cytosol. 1-(5-Phosphoribosyl)-5-amino-4-carboxyimidazole:L-aspartate ligase (ADP-forming) (EC 6.3.2.6), encoded by WP_268062917.1.
- ADPribose + H2O -> AMP + 2 H+ + ribose-5-phosphate in the cytosol. ADPribose ribophosphohydrolase (EC 3.6.1.-, 3.6.1.13, 3.6.1.21), encoded by WP_268059365.1 or WP_268062412.1.
- ADP + trdrd -> H2O + dADP + trdox in the cytosol. 2'-Deoxyadenosine 5'-diphosphate:oxidized-thioredoxin 2'-oxidoreductase (EC 1.17.4.1), encoded by WP_268062341.1 or WP_268062340.1.
- Pyruvate + GTP -> GDP + Phosphoenolpyruvate + H+ in the cytosol. GTP:pyruvate 2-O-phosphotransferase (EC 2.7.1.40), encoded by WP_268060034.1.
- ATP + GTP -> Guanosine 5'-triphosphate,3'-diphosphate + AMP + 2 H+ in the cytosol. ATP:GTP 3'-diphosphotransferase (EC 2.7.6.5), encoded by WP_268061348.1 or WP_268060994.1.
- ATP -> cAMP + PPi + H+ in the cytosol. ATP diphosphate-lyase (cyclizing; 3',5'-cyclic-AMP-forming) (EC 4.6.1.1), encoded by WP_268061353.1.
- H2O + GTP -> Phosphate + GDP + H+ in the cytosol. GTP phosphohydrolase (vesicle-releasing) (EC 3.6.1.15, 3.6.1.5, 3.6.5.1), encoded by WP_268061903.1.
- H2O + dAMP -> Phosphate + Deoxyadenosine in the cytosol. 2'-Deoxyadenosine 5'-monophosphate phosphohydrolase (EC 3.1.3.5), encoded by WP_268061790.1 or WP_268061500.1 or WP_268059544.1 or WP_268062445.1.
- H2O + H+ + Deoxyadenosine -> NH3 + Deoxyinosine in the cytosol. Deoxyadenosine aminohydrolase (EC 3.5.4.4), encoded by WP_268059518.1.
- H2O + GTP -> PPi + 2 H+ + GMP in the cytosol. GTP diphosphohydrolase (diphosphate-forming) (EC 3.6.1.19, 3.6.1.8), encoded by WP_268062769.1.
- GDP + trdrd -> H2O + dGDP + trdox in the cytosol. 2'-Deoxyguanosine 5'-diphosphate:oxidized-thioredoxin 2'-oxidoreductase (EC 1.17.4.1), encoded by WP_268062341.1 or WP_268062340.1 or WP_268061840.1 or WP_268059776.1.
- ATP + CO2 + NH3 <-> ADP + 2 H+ + Carbamoylphosphate in the cytosol. ATP:carbamate phosphotransferase (EC 2.7.2.2), encoded by WP_268061136.1.
- H2O + ATP -> PPi + AMP + 2 H+ in the cytosol. ATP diphosphohydrolase (diphosphate-forming) (EC 3.6.1.8), encoded by WP_268062769.1.
- dITP + H2O -> dIMP + PPi + 2 H+ in the cytosol. 2'-Deoxyinosine-5'-triphosphate pyrophosphohydrolase (EC 3.6.1.-, 3.6.1.19), encoded by WP_268059399.1.
- ATP + trdrd -> H2O + dATP + trdox in the cytosol. 2'-Deoxyadenosine 5'-triphosphate:oxydized-thioredoxin 2'-oxidoreductase (EC 1.17.4.2), encoded by WP_268061611.1.
- 5-Hydroxy-2-oxo-4-ureido-2,5-dihydro-1H-imidazole-5-carboxylate -> (R)-Allantoin + CO2 in the cytosol. rxn04457, no gene assigned.
- ATP + GDP -> ADP + GTP in the cytosol. ATP:GDP phosphotransferase (EC 2.7.4.6), no gene assigned.